1196178.3 (emmamglass/PATHGENN): Glycerophospholipid metabolism
Organism: Listeria monocytogenes serotype 1/2a str. 98-2035
16 reactions and 20 genes.
The model file names no subsystems; reactions are grouped by the subsystem or pathway that their identifiers have in BiGG, VMH, KEGG or MetaCyc, so a group may be only a fragment of its pathway.
Identifiers like lmn:LM5578_2813 are KEGG genes, often of other species, which seem to stand in for this genome's matching genes.

reaction | equation | compartment | EC | gene rule | PMID
Phosphatidylethanolamine Ethanolaminephosphohydrolase | Phosphatidylethanolamine + H2O <=> Phosphoethanolamine + H+ + 1,2-Diacyl-sn-glycerol | cytosol | 3.1.4.3 | lmn:LM5578_2813 | -
Phosphatidylglycerol cholinephosphohydrolase | Phosphatidylglycerol + H2O <=> H+ + Glycerol-3-phosphate + 1,2-Diacyl-sn-glycerol | cytosol | 3.1.4.3 | lmn:LM5578_2813 | -
CTP:sn-glycerol-3-phosphate cytidylyltransferase | Glycerol-3-phosphate + CTP <=> CDPglycerol + PPi | cytosol | 2.7.7.39 | lmo:lmo1089 | -
1.1.1.8-RXN | NAD + Glycerol-3-phosphate <=> NADH + H+ + Glycerone-phosphate | cytosol | 1.1.1.8, 1.1.1.94 | lmo:lmo1936 | -
Glycerol-3-Phosphate Dehydrogenase (Nad(P)+)-(Nadp) | NADP + Glycerol-3-phosphate <=> NADPH + H+ + Glycerone-phosphate | cytosol | 1.1.1.94 | lmo:lmo1936 | -
RXN-6841 | FAD + Glycerol-3-phosphate <=> FADH2 + Glycerone-phosphate | cytosol | 1.1.5.3, 1.1.99.5 | lmo:lmo1293 | -
CDPdiacylglycerol:sn-glycerol-3-phosphate 3-phosphatidyltransferase | Glycerol-3-phosphate + CDP-diacylglycerol <=> Phosphatidylglycerophosphate + CMP + H+ | cytosol | 2.7.8.5 | lmo:lmo1396 | -
Phosphatidylglycerophosphate phosphohydrolase | H2O + Phosphatidylglycerophosphate <=> Phosphate + Phosphatidylglycerol | cytosol | 3.1.3.27 | bpu:BPUM_2891 | -
cardiolipin synthase | 2 Phosphatidylglycerol <=> Glycerol + Cardiolipin | cytosol | 2.7.8.- | xph:XppCFBP6546_13635 or anr:Ana3638_18280 or lmo:lmo2503 or lmn:LM5578_3015 | -
Geranylgeranyl Diphosphate:Sn-Glyceryl Phosphate Geranylgeranyltransferase | Glycerol-3-phosphate + Geranylgeranyl diphosphate => sn-3-O-(Geranylgeranyl)glycerol 1-phosphate + PPi + H+ | cytosol | 2.5.1.41 | mez:Mtc_2486 | -
Phosphatidylethanolamine phosphatidohydrolase | H2O + Phosphatidylethanolamine <=> 1,2-diacyl-sn-glycerol 3-phosphate + H+ + Aminoethanol | cytosol | 3.1.4.4 | pprf:DPRO_1097 | -
Ethanolamine Ammonia-Lyase (Acetaldehyde-Forming) | Aminoethanol => NH3 + Acetaldehyde | cytosol | 4.3.1.7 | lmo:lmo1176 or lmn:LM5578_1247 or lmo:lmo1175 | -
Phosphatidylcholine phosphatidohydrolase | Lecithin + H2O <=> Choline + H+ + 1,2-diacyl-sn-glycerol 3-phosphate | cytosol | 3.1.4.4 | pprf:DPRO_1097 | -
CTP:phosphatidate cytidyltransferase | CTP + 1,2-diacyl-sn-glycerol 3-phosphate <=> CDP-diacylglycerol + PPi | cytosol | 2.7.7.41 | lmo:lmo1316 | -
Glycerophosphodiester phosphodiesterase (Glycerophosphoethanolamine) | Glycerophosphoethanolamine + H2O => H+ + Glycerol-3-phosphate + Aminoethanol | cytosol | 3.1.4.2, 3.1.4.46 | bcf:bcf_13095 or lmn:LM5578_1430 or lmn:LM5578_0644 or euz:DVS28_a5011 | -
Sn-Glycero-3-Phosphocholine Glycerophosphohydrolase | Glycerophosphocholine + H2O => H+ + Glycerol-3-phosphate + Choline | cytosol | 3.1.4.2, 3.1.4.46 | bcf:bcf_13095 or lmn:LM5578_1430 or lmn:LM5578_0644 or euz:DVS28_a5011 | -